One subsystem of G62_gf (liaochen1988/Deep_learning_metabolomics_Sergei), a genome-scale metabolic model of an organism or community that the file does not name: 3 reactions and 3 genes.
The model file names no subsystems; reactions are grouped by the subsystem or pathway that their identifiers have in BiGG, VMH, KEGG or MetaCyc, so a group may be only a fragment of its pathway.

1. Glutamine synthetase, EC 6.3.1.2
   ATP + L-Glutamate + Ammonium => ADP + L-Glutamine + H+ + Phosphate  (cytosol)
   Genes: FOGANPOJ_00708

2. Glutaminase, EC 1.4.1.13, 1.4.7.1, 3.5.1.2, 3.5.1.38, 4.3.3.6, 6.3.4.2, 6.3.5.2, 6.3.5.4, 6.3.5.5
   L-Glutamine + H2O => L-Glutamate + Ammonium  (cytosol)
   Genes: FOGANPOJ_00730

3. Glutamate dehydrogenase (NADP), EC 1.4.1.13, 1.4.1.3, 1.4.1.4
   L-Glutamate + H2O + Nicotinamide adenine dinucleotide phosphate <=> 2-Oxoglutarate + H+ + Nicotinamide adenine dinucleotide phosphate - reduced + Ammonium  (cytosol)
   Genes: FOGANPOJ_00016

Genes: FOGANPOJ_00708, FOGANPOJ_00016, FOGANPOJ_00730

Subsystem: Glutamate metabolism